Generated from BioCyc Pathway/Genome Database (eriwitt/SBMLComp): superpathway of purine nucleotides de novo biosynthesis II
Organism: an organism or community that the file does not name
5 reactions and 4 genes.
The model file names no subsystems; reactions are grouped by the subsystem or pathway that their identifiers have in BiGG, VMH, KEGG or MetaCyc, so a group may be only a fragment of its pathway.

reaction | equation | compartment | EC | gene rule | PMID
ATP:nucleoside-diphosphate phosphatransferase | dGDP + ATP <=> dGTP + ADP | CCO-CYTOSOL | 2.7.4.6 | Sfum_0500 | -
ATP:nucleoside-diphosphate phosphatransferase | dADP + ATP <=> dATP + ADP | CCO-CYTOSOL | 2.7.4.6 | Sfum_0500 | -
1-(5-Phosphoribosyl)-5-amino-4-carboxyimidazole:L-aspartate ligase | ATP + 5-amino-1-(5-phospho-D-ribosyl)imidazole-4-carboxylate + L-aspartate => H+ + ADP + phosphate + 5'-phosphoribosyl-4-(N-succinocarboxamide)-5-aminoimidazole | CCO-CYTOSOL | 6.3.2.6 | Sfum_1263 | -
1-(5'-Phosphoribosyl)-5-amino-4-(N-succinocarboxamide)-imidazole | 5'-phosphoribosyl-4-(N-succinocarboxamide)-5-aminoimidazole <=> fumarate + 5-amino-1-(5-phospho-D-ribosyl)imidazole-4-carboxamide | CCO-CYTOSOL | 4.3.2.2 | Sfum_0660 | -
10-Formyltetrahydrofolate:5'-phosphoribosyl-5-amino-4- | an N10-formyl-tetrahydrofolate + 5-amino-1-(5-phospho-D-ribosyl)imidazole-4-carboxamide <=> a tetrahydrofolate + 5-formamido-1-(5-phospho-D-ribosyl)-imidazole-4-carboxamide | CCO-CYTOSOL | 2.1.2.3 | Sfum_2760 | -

Genes: Sfum_0500, Sfum_2760, Sfum_1263, Sfum_0660